One subsystem of Lactobacillus delbrueckii subsp. bulgaricus CNCM I-1632 (Tjmoutinho/Lactobacillus), a genome-scale metabolic model of Lactobacillus delbrueckii subsp. bulgaricus: 4 reactions and 7 genes.
The model file names no subsystems; reactions are grouped by the subsystem or pathway that their identifiers have in BiGG, VMH, KEGG or MetaCyc, so a group may be only a fragment of its pathway.

1. maltose glucohydrolase, EC 3.2.1.20
   H2O + Maltose -> 2 D-Glucose  (cytosol)
   Genes: 1042399_._3_._peg_._1524 or 1042399_._3_._peg_._1521

2. Maltose-6'-phosphate 6-phosphoglucohydrolase, EC 3.2.1.122
   H2O + maltose-6-phosphate -> D-Glucose + D-glucose-6-phosphate  (cytosol)
   Genes: 1042399_._3_._peg_._1591 or 1042399_._3_._peg_._1592

3. sucrose:phosphate alpha-D-glucosyltransferase, EC 2.4.1.7
   Phosphate + Sucrose <-> D-Fructose + Glucose-1-phosphate  (cytosol)
   Genes: 1042399_._3_._peg_._619

4. 3-phospho-D-glyceroyl-phosphate:alpha-D-glucose-1-phosphate 6-phosphotransferase, EC 2.7.1.106
   H+ + Glucose-1-phosphate + 1,3-Bisphospho-D-glycerate <-> 3-Phosphoglycerate + alpha-D-glucose-1,6-biphosphate  (cytosol)
   Genes: 1042399_._3_._peg_._1698 or 1042399_._3_._peg_._825

Subsystem: Starch and sucrose metabolism